One subsystem of I46 (AGStecher/OMM12-Resource), a genome-scale metabolic model of [Clostridium] innocuum: 10 reactions and 8 genes.

1. D-Glucosamine 1-phosphate 1,6-phosphomutase, EC 5.4.2.10
   D-Glucosamine1-phosphate <=> D-Glucosamine phosphate  (cytosol)
   Genes: QQR25432_1
   KEGG R02060; MetaNetX MNXR102526

2. N-Acetyl-D-galactosamine 6-phosphate amidohydrolase, EC 3.5.1.25, 3.5.1.80
   H2O + N-Acetyl-D-galactosamine 6-phosphate <=> Acetate + D-Galactosamine 6-phosphate  (cytosol)
   Genes: QQR27269_1 or QQR28166_1
   KEGG R05168; MetaNetX MNXR109369

3. Acetyl-CoA:D-glucosamine-1-phosphate N-acetyltransferase, EC 2.3.1.157
   Acetyl-CoA + D-Glucosamine1-phosphate => H+ + CoA + N-Acetyl-D-glucosamine1-phosphate  (cytosol)
   Genes: QQR28242_1

4. UTP:N-acetyl-alpha-D-glucosamine-1-phosphate uridylyltransferase, EC 2.7.7.23
   UTP + N-Acetyl-D-glucosamine1-phosphate <=> PPi + UDP-N-acetylglucosamine  (cytosol)
   Genes: QQR28242_1

5. Phosphoenolpyruvate:UDP-N-acetyl-D-glucosamine 1-carboxyvinyl-transferase, EC 2.5.1.7
   Phosphoenolpyruvate + UDP-N-acetylglucosamine => Phosphate + UDP-N-acetylglucosamine enolpyruvate  (cytosol)
   Genes: QQR28221_1
   KEGG R00660; MetaNetX MNXR105032

6. UDP-N-acetylmuramate:NADP+ oxidoreductase, EC 1.3.1.98, 1.1.1.158
   H+ + NADH + UDP-N-acetylglucosamine enolpyruvate => NAD + UDP-MurNAc  (cytosol)
   Genes: QQR25928_1 or QQR26008_1
   MetaNetX MNXR108012

7. UDP-N-acetylmuramate:NADP+ oxidoreductase, EC 1.3.1.98, 1.1.1.158
   H+ + NADPH + UDP-N-acetylglucosamine enolpyruvate => NADP + UDP-MurNAc  (cytosol)
   Genes: QQR25928_1 or QQR26008_1
   MetaNetX MNXR105041

8. N-acetylmuramate 6-phosphate hydro-lyase (N-acetyl-D-glucosamine 6-phosphate forming), EC 4.2.1.126
   H2O + MurNAc 6-phosphate => H+ + D-Lactate + N-Acetyl-D-glucosamine 6-phosphate  (cytosol)
   Genes: QQR28217_1
   KEGG R08555; MetaNetX MNXR95273

9. N-Acetyl-D-glucosamine-6-phosphate amidohydrolase, EC 3.5.1.25, 3.5.1.80
   H2O + N-Acetyl-D-glucosamine 6-phosphate => Acetate + D-Glucosamine phosphate  (cytosol)
   Genes: QQR27269_1 or QQR28166_1
   KEGG R02059; MetaNetX MNXR95528

10. N-acetylmuramate 6-phosphate hydro-lyase (N-acetyl-D-glucosamine 6-phosphate forming), EC 4.2.1.126
   H2O + 2-acetamido-3-O-[(1R)-1-carboxylatoethyl]-2-deoxy-6-O-phosphonato-beta-D-glucopyranose => D-Lactate + N-Acetyl-D-glucosamine 6-phosphate  (cytosol)
   Genes: QQR28217_1

Genes: QQR28242_1, QQR28221_1, QQR27269_1, QQR28166_1, QQR25432_1, QQR25928_1, QQR26008_1, QQR28217_1

Subsystem: peptidoglycan recycling I